One subsystem of 1891207.3 (emmamglass/ProbioticsAndWomensHealth), a genome-scale metabolic model of Thaumasiovibrio subtropicus: 11 reactions and 21 genes.
The model file names no subsystems; reactions are grouped by the subsystem or pathway that their identifiers have in BiGG, VMH, KEGG or MetaCyc, so a group may be only a fragment of its pathway.
The model names genes by KEGG entries, such as lbw:C3V36_08805. These are probably homologs, not this organism's own genes.

- 5-Amino-6--5-phosphoribitylaminouracil + H2O → 4--1-D-Ribitylamino-5-aminouracil + Phosphate in the cytosol. 5-amino-6-(5-phosphoribitylamino)uracil phosphatase (EC 3.1.3.-, 3.1.3.104), encoded by lbw:C3V36_08805 or vhl:BME96_13595 or vpk:M636_13075 or kqu:AVR78_13105 or erm:EYR00_04730 or ppr:PBPRA3519 or sje:AAV35_009285.
- 4--1-D-Ribitylamino-5-aminouracil + 3-4-dihydroxy-2-butanone4-phosphate → 6-7-Dimethyl-8--1-D-ribityllumazine + 2 H2O + Phosphate + H+ in the cytosol. 5-amino-6-(D-ribitylamino)uracil butanedionetransferase (EC 2.5.1.78), encoded by pgb:H744_2c3031.
- H+ + 2 6-7-Dimethyl-8--1-D-ribityllumazine → Riboflavin + 4--1-D-Ribitylamino-5-aminouracil in the cytosol. 6,7-Dimethyl-8-(1-D-ribityl)lumazine:6,7-dimethyl-8-(1-D-ribityl) (EC 2.5.1.9), encoded by pgb:H744_2c3033 or srz:AXX16_3087.
- ATP + Riboflavin ⇌ ADP + FMN in the cytosol. ATP:riboflavin 5'-phosphotransferase (EC 2.7.1.26), encoded by sbr:SY1_23010 or pgb:H744_2c3202.
- ATP + FMN → PPi + FAD in the cytosol. ATP:FMN adenylyltransferase (EC 2.7.7.2), encoded by sbr:SY1_23010 or pgb:H744_2c3202.
- H2O + FMN → Phosphate + H+ + Riboflavin in the cytosol. Fmn Hydrolase (EC 3.1.3.-, 3.1.3.102, 3.1.3.2), encoded by vpk:M636_13075 or kqu:AVR78_13105 or erm:EYR00_04730 or hsw:Hsw_0070 or ppr:PBPRA3519.
- D-Ribulose5-phosphate → Formate + 3-4-dihydroxy-2-butanone4-phosphate + H+ in the cytosol. 3,4-Dihydroxy-2-butanone 4-phosphate synthase (EC 4.1.99.12), encoded by pgb:H744_2c3032 or smai:EXU30_09140.
- 3 H2O + GTP → 2,5-Diamino-6-(5'-phosphoribosylamino)-4-pyrimidineone + PPi + Formate + 3 H+ in the cytosol. GTP 7,8-8,9-dihydrolase (diphosphate-forming) (EC 3.5.4.25), encoded by pgb:H744_2c3032 or vtu:IX91_08790.
- H2O + H+ + 2,5-Diamino-6-(5'-phosphoribosylamino)-4-pyrimidineone → 5-Amino-6--5-phosphoribosylaminouracil + NH3 in the cytosol. 2,5-Diamino-6-hydroxy-4-(5-phosphoribosylamino)-pyrimidine 2-aminohydrolase (EC 3.5.4.26), encoded by erk:CD351_04590 or pgb:H744_2c3034 or cgrn:4412665_01818 or hsc:HVS_05465.
- NADP + 5-Amino-6--5-phosphoribitylaminouracil ⇌ NADPH + H+ + 5-Amino-6--5-phosphoribosylaminouracil in the cytosol. 5-Amino-6-(5-Phosphoribitylamino)Uracil:Nadp+ 1'-Oxidoreductase (EC 1.1.1.193), encoded by erk:CD351_04590 or pgb:H744_2c3034 or cgrn:4412665_01818 or hsc:HVS_05465.
- H2O + FAD → AMP + FMN + 2 H+ in the cytosol. Fad Pyrophosphatase (EC 3.6.1.18, 3.6.1.9), encoded by nah:F5544_28270.

Subsystem: Riboflavin metabolism